4-hydroxyphenylacetate degradation in Antarctobacter heliothermus
Subsystem of Antarctobacter_heliothermus (AuReMe/HoloInteract), a genome-scale metabolic model of Antarctobacter heliothermus. It holds 4 reactions and 8 genes.
The model file names no subsystems; reactions are grouped by the subsystem or pathway that their identifiers have in BiGG, VMH, KEGG or MetaCyc, so a group may be only a fragment of its pathway.

- 2-hydroxy-5-carboxymethylmuconate semialdehyde + NAD+ + H2O <=> 2 H+ + 5-carboxymethyl-2-hydroxymuconate + NADH in the cytosol. 5-carboxymethyl-2-hydroxymuconic-semialdehyde:NAD+ oxidoreductase, encoded by BSI__Pflu_U_BE1__k141_11038_11.
- 5-carboxymethyl-2-hydroxymuconate => (3E,5R)-5-carboxy-2-oxohept-3-enedioate in the cytosol. 5-Carboxymethyl-2-hydroxymuconate, encoded by (BSI__Pflu_U_BE1__k141_11038_10) or (BSI__Pflu_U_BE1__k141_146410_4).
- (4S)-4-hydroxy-2-oxoheptanedioate <=> succinate semialdehyde + pyruvate in the cytosol. 4-hydroxy-2-oxo-heptandioate succinate semialdehyde-lyase, encoded by (BSI__Pflu_U_BE1__k141_187542_1) or (BSI__Pflu_U_BE1__k141_59058_8).
- succinate semialdehyde + NADP+ + H2O <=> succinate + NADPH + 2 H+ in the cytosol. Succinate-semialdehyde:NADP+ oxidoreductase, encoded by (BSI__Pflu_U_BE1__k141_173042_7) or (BSI__Pflu_U_BE1__k141_185030_5) or (BSI__Pflu_U_BE1__k141_167594_4).